MD3 (SystemsBioinformatics/pub-data): Oxidative Phosphorylation
Organism: Lactiplantibacillus plantarum WCFS1
5 reactions and 4 genes.

reaction | equation | compartment | EC | gene rule | PMID
NADH10: NADH dehydrogenase (menaquinone-8 & 0 protons) | H+ + Menaquinone 8 + NADH → Menaquinol 8 + NAD+ | cytosol | - | lp_0313 and lp_1359 | -
TRDR: Thioredoxin reductase (NADPH) | H+ + NADPH + Oxidized thioredoxin → NADP+ + Reduced thioredoxin | cytosol | 1.6.4.5, 1.8.1.9 | lp_0761 or lp_2585 | -
NADH7: NADH dehydrogenase (menaquinone-8 & 2 protons) | 3 H+ [cytosol] + Menaquinone 8 [cytosol] + NADH [cytosol] → 2 H+ [extracellular space] + Menaquinol 8 [cytosol] + NAD+ [cytosol] | several | 1.6.5.3 | lp_0313 and lp_1359 | -
NADH9: NADH dehydrogenase (demethylmenaquinone-8 & 0 protons) | 2-Demethylmenaquinone 8 + H+ + NADH → 2-Demethylmenaquinol 8 + NAD+ | cytosol | - | lp_0313 and lp_1359 | -
NADH8: NADH dehydrogenase (demethylmenaquinone-8 & 2.8 protons) | 2-Demethylmenaquinone 8 [cytosol] + 3.8 H+ [cytosol] + NADH [cytosol] → 2-Demethylmenaquinol 8 [cytosol] + 2.8 H+ [extracellular space] + NAD+ [cytosol] | several | 1.6.5.3 | lp_0313 and lp_1359 | -